One subsystem of tarmodel (hongzhonglu/AlphaGEM), a genome-scale metabolic model of an organism or community that the file does not name: 127 reactions and 54 genes.

1. 3-hexaprenyl-4,5-dihydroxybenzoate transport
   3-hexaprenyl-4,5-dihydroxybenzoic acid [cytosol] ⇌ 3-hexaprenyl-4,5-dihydroxybenzoic acid [mitochondrion]
   Evidence: PMID 11583838

2. ADP/ATP transporter
   ADP [cytosol] + ATP [mitochondrion] ⇌ ADP [mitochondrion] + ATP [cytosol]
   Genes: Q5A1Z2 or Q5A7A9 or Q5A516 or Q5A7A9 or Q5ANI2 or A0A1D8PED5
   Evidence: PMID 22672422, 7003152, 14998997

3. carnithine-acetylcarnithine carrier
   (R)-carnitine [mitochondrion] + O-acetylcarnitine [cytosol] → (R)-carnitine [cytosol] + O-acetylcarnitine [mitochondrion]
   Genes: Q5A1Z2 or A0A1D8PED5 or Q5A7A9 or Q5A967

4. coenzyme A transport
   coenzyme A [cytosol] → coenzyme A [mitochondrion]
   Genes: A0A1D8PED5 or Q5A7A9 or Q5ANI2 or A0A1D8PG00
   Evidence: PMID 11158296

5. CTP transport
   CMP [mitochondrion] + CTP [cytosol] + H+ [cytosol] → CMP [cytosol] + CTP [mitochondrion] + H+ [mitochondrion]
   Genes: Q5A1Z2 or Q59TD1
   Evidence: PMID 16844075

6. CTP/CMP antiport
   CMP [mitochondrion] + CTP [cytosol] + 2 H+ [cytosol] → CMP [cytosol] + CTP [mitochondrion] + 2 H+ [mitochondrion]
   Genes: Q5A1Z2 or Q59TD1
   Evidence: PMID 16194150

7. D-lactate transport
   (R)-lactate [cytosol] + H+ [cytosol] → (R)-lactate [mitochondrion] + H+ [mitochondrion]
   Evidence: PMID 14871487

8. D-lactate/pyruvate antiport
   (R)-lactate [cytosol] + pyruvate [mitochondrion] ⇌ (R)-lactate [mitochondrion] + pyruvate [cytosol]
   Evidence: PMID 14871487

9. fadH2 transport
   FADH2 [mitochondrion] → FADH2 [cytosol]
   Genes: A0A1D8PED5 or Q5A7A9 or Q5ANI2 or Q5AH06
   Evidence: PMID 8631763

10. GTP/GDP translocase
   GDP [mitochondrion] + GTP [cytosol] + H+ [cytosol] → GDP [cytosol] + GTP [mitochondrion] + H+ [mitochondrion]
   Genes: A0A1D8PED5 or Q5A7A9 or Q5ANI2 or A0A1D8PPR4
   Evidence: PMID 14998997

11. iron (II) transport
   iron(2+) [cytosol] → iron(2+) [mitochondrion]
   Genes: Q5A1Z2 or A0A1D8PED5 or Q5A7A9 or Q5ANI2 or Q5A2T7
   Evidence: PMID 9660806

12. isopentenyl diphosphate transport
   isopentenyl diphosphate [cytosol] ⇌ isopentenyl diphosphate [mitochondrion]
   Evidence: PMID 11583838

13. L-lactate transport
   (S)-lactate [cytosol] ⇌ (S)-lactate [mitochondrion]
   Genes: A0A1D8PLY7 or Q5A7L9 or A0A1D8PKH9 or A0A1D8PGN2 or Q5A9E8 or A0A1D8PCW2 or A0A1D8PQL0 or Q59WF2 or Q5A7S4 or A0A1D8PU21 or A0A1D8PCL5 or Q5AGW0 or Q5AP58 or A0A1D8PSH1 or Q5AP58 or Q5A6K2 or A0A1D8PGN2 or Q59RG0 or A0A1D8PUA5
   Evidence: PMID 17761666

14. NAD transport
   NAD [cytosol] → NAD [mitochondrion]
   Genes: Q5A1Z2 or A0A1D8PED5 or Q5A7A9 or A0A1D8PIH9
   Evidence: PMID 16291748, 9169870

15. NAD transport
   dAMP [mitochondrion] + NAD [cytosol] → dAMP [cytosol] + NAD [mitochondrion]
   Genes: A0A1D8PIH9
   Evidence: PMID 16291748

16. NAD transport
   AMP [mitochondrion] + NAD [cytosol] → AMP [cytosol] + NAD [mitochondrion]
   Genes: A0A1D8PIH9
   Evidence: PMID 16291748

17. NAD transport
   dGMP [mitochondrion] + NAD [cytosol] → dGMP [cytosol] + NAD [mitochondrion]
   Genes: A0A1D8PIH9
   Evidence: PMID 16291748

18. ornithine transport
   H+ [cytosol] + ornithine [mitochondrion] → H+ [mitochondrion] + ornithine [cytosol]
   Genes: A0A1D8PED5 or Q5A7A9 or Q5ANI2 or Q5ANH7
   Evidence: PMID 10428783

19. oxaloacetate transport
   H+ [cytosol] + oxaloacetate [cytosol] → H+ [mitochondrion] + oxaloacetate [mitochondrion]
   Genes: Q5A1Z2 or A0A1D8PED5 or Q5A7A9 or Q5ANI2 or A0A1D8PKE7

20. pentaprenyl diphosphate transport
   pentaprenyl diphosphate [cytosol] ⇌ pentaprenyl diphosphate [mitochondrion]
   Evidence: PMID 11583838

21. phosphate transport
   H+ [cytosol] + phosphate [cytosol] → H+ [mitochondrion] + phosphate [mitochondrion]
   Genes: Q5A1Z2 or A0A1D8PED5 or Q5A7A9 or Q5ANI2 or Q59YD1 or Q5A1Z2 or Q5AP79

22. S-adenosyl-L-methionine transport
   S-adenosyl-L-methionine [cytosol] ⇌ S-adenosyl-L-methionine [mitochondrion]
   Genes: A0A1D8PED5 or Q5A7A9 or Q5ANI2 or A0A1D8PQK1
   Evidence: PMID 14609944

23. succinate transport
   phosphate [mitochondrion] + succinate [cytosol] → phosphate [cytosol] + succinate [mitochondrion]
   Genes: Q5A1Z2 or Q5A7A9 or Q5ANI2 or A0A1D8PQ62

24. succinate-fumarate transport
   fumarate [mitochondrion] + succinate [cytosol] → fumarate [cytosol] + succinate [mitochondrion]
   Genes: A0A1D8PED5 or Q5A7A9 or Q5ANI2 or A0A1D8PNY6
   Evidence: PMID 9395087

25. thiamine diphosphate transport
   TDP [cytosol] → TDP [mitochondrion]
   Genes: A0A1D8PED5 or Q5A7A9 or Q5ANI2 or Q59Q36
   Evidence: PMID 12411483

26. UTP transport
   FMN [mitochondrion] + H+ [cytosol] + UMP [mitochondrion] + UTP [cytosol] → FMN [cytosol] + H+ [mitochondrion] + UMP [cytosol] + UTP [mitochondrion]
   Genes: Q5A1Z2 or Q59TD1
   Evidence: PMID 16844075

27. UTP/UMP antiport
   2 H+ [cytosol] + UMP [mitochondrion] + UTP [cytosol] → 2 H+ [mitochondrion] + UMP [cytosol] + UTP [mitochondrion]
   Genes: Q5A1Z2 or Q59TD1
   Evidence: PMID 16194150

28. 2-dehydro-3-deoxy-D-arabino-heptonate7-phohsphate transport
   7-phospho-2-dehydro-3-deoxy-D-arabino-heptonic acid [cytosol] ⇌ 7-phospho-2-dehydro-3-deoxy-D-arabino-heptonic acid [mitochondrion]

29. 2-dehydropantoate transport
   2-dehydropantoate [cytosol] ⇌ 2-dehydropantoate [mitochondrion]

30. 2-isopropylmalate transport
   2-isopropylmalate [cytosol] ⇌ 2-isopropylmalate [mitochondrion]
   Genes: Q5A1Z2 or A0A1D8PED5 or Q5A7A9 or Q5ANI2 or A0A1D8PKE7

31. 2-methyl-1-butanol transport
   2-methylbutanol [cytosol] ⇌ 2-methylbutanol [mitochondrion]

32. 2-methylbutanal transport
   2-methylbutanal [cytosol] ⇌ 2-methylbutanal [mitochondrion]

33. 2-methylpropanal transport
   isobutyraldehyde [cytosol] ⇌ isobutyraldehyde [mitochondrion]

34. 2-oxobutanoate transporter
   2-oxobutanoate [cytosol] ⇌ 2-oxobutanoate [mitochondrion]
   Genes: unknown gene

35. 2-phenylethanol transport
   2-phenylethanol [mitochondrion] ⇌ 2-phenylethanol [cytosol]

36. 3-carboxy-4-methyl-2-oxopentanoate transport
   (2S)-2-isopropyl-3-oxosuccinate [cytosol] ⇌ (2S)-2-isopropyl-3-oxosuccinate [mitochondrion]

37. 3-methyl-2-oxopentanoate transport
   (S)-3-methyl-2-oxopentanoate [cytosol] ⇌ (S)-3-methyl-2-oxopentanoate [mitochondrion]

38. 3-methylbutanal transport
   3-methylbutanal [cytosol] ⇌ 3-methylbutanal [mitochondrion]
   Note: MetaNetX ID curated (PR #220)

39. 3-octaprenyl-4-hydroxybenzoate transport
   3-hexaprenyl-4-hydroxybenzoic acid [cytosol] ⇌ 3-hexaprenyl-4-hydroxybenzoic acid [mitochondrion]

40. 4-aminobenzoate transport
   4-aminobenzoate [cytosol] ⇌ 4-aminobenzoate [mitochondrion]

41. 4-aminobutanal transport
   4-aminobutanal [cytosol] ⇌ 4-aminobutanal [mitochondrion]

42. 4-aminobutyrate transport
   gamma-aminobutyrate [cytosol] ⇌ gamma-aminobutyrate [mitochondrion]

43. 4-hydroxy-2-oxoglutarate transport
   4-hydroxy-2-oxoglutarate [cytosol] ⇌ 4-hydroxy-2-oxoglutarate [mitochondrion]

44. 4-hydroxybenzoate transport
   4-hydroxybenzoate [cytosol] ⇌ 4-hydroxybenzoate [mitochondrion]

45. 5-aminolevulinate transport
   5-aminolevulinate [cytosol] ⇌ 5-aminolevulinate [mitochondrion]

46. acetaldehyde transport
   acetaldehyde [mitochondrion] ⇌ acetaldehyde [cytosol]

47. adenine transport
   adenine [cytosol] ⇌ adenine [mitochondrion]

48. adenosine 3',5'-bisphosphate transport
   adenosine 3',5'-bismonophosphate [cytosol] ⇌ adenosine 3',5'-bismonophosphate [mitochondrion]
   Genes: A0A1D8PED5 or Q5A7A9 or Q5ANI2 or A0A1D8PH37

49. arginine transport
   H+ [cytosol] + L-arginine [cytosol] → H+ [mitochondrion] + L-arginine [mitochondrion]
   Genes: Q59YG2 or A0A1D8PKJ0
   Evidence: PMID 9874237

50. asparagine transport
   L-asparagine [cytosol] → L-asparagine [mitochondrion]
   Genes: Q59RL1 or A0A1D8PU37 or A0A1D8PDP0 or A0A1D8PU37 or A0A1D8PU34 or A0A1D8PU37 or A0A1D8PU34 or A0A1D8PU34 or A0A1D8PQM7

51. CO2 transport
   carbon dioxide [cytosol] ⇌ carbon dioxide [mitochondrion]

52. D-erythrose 4-phosphate transport
   D-erythrose 4-phosphate [cytosol] ⇌ D-erythrose 4-phosphate [mitochondrion]

53. dhnpt transport
   7,8-dihydroneopterin [cytosol] ⇌ 7,8-dihydroneopterin [mitochondrion]

54. dihydrofolate transport
   dihydrofolic acid [cytosol] ⇌ dihydrofolic acid [mitochondrion]

55. dihydropteroate transport
   7,8-dihydropteroate [cytosol] ⇌ 7,8-dihydropteroate [mitochondrion]
   Note: MetaNetX ID curated (PR #220)

56. dihydroxyacetone phosphate transport
   dihydroxyacetone phosphate [mitochondrion] ⇌ dihydroxyacetone phosphate [cytosol]
   Evidence: PMID 22672422

57. ethanol transport, mitochondrial
   ethanol [cytosol] ⇌ ethanol [mitochondrion]

58. farnesyl diphosphate transport
   farnesyl diphosphate [cytosol] ⇌ farnesyl diphosphate [mitochondrion]

59. formate transport
   formate [mitochondrion] → formate [cytosol]

60. glycerol-3-phosphate shuttle
   glycerol 3-phosphate [cytosol] ⇌ glycerol 3-phosphate [mitochondrion]
   Evidence: PMID 22672422

61. glycine transport
   L-glycine [cytosol] ⇌ L-glycine [mitochondrion]
   Genes: Q5AMR3 or Q5A1Z2 or A0A1D8PED5 or Q5A7A9 or Q5ANI2 or Q59WC2

62. glycoaldehyde transport
   glycolaldehyde [cytosol] ⇌ glycolaldehyde [mitochondrion]

63. guanine transport
   guanine [cytosol] ⇌ guanine [mitochondrion]

64. guanosine transport
   guanosine [cytosol] → guanosine [mitochondrion]

65. L-histidine transport, mitochondrial
   L-histidine [cytosol] → L-histidine [mitochondrion]
   Genes: Q59YG2 or A0A1D8PKJ0

66. hydroxymethylglutaryl-CoA transport
   3-hydroxy-3-methylglutaryl-CoA [cytosol] ⇌ 3-hydroxy-3-methylglutaryl-CoA [mitochondrion]

67. indole-3-acetaldehyde transport
   indol-3-ylacetaldehyde [cytosol] ⇌ indol-3-ylacetaldehyde [mitochondrion]

68. indole-3-acetate transport
   indole-3-acetate [cytosol] ⇌ indole-3-acetate [mitochondrion]

69. isoamyl alcohol transport
   isoamylol [cytosol] ⇌ isoamylol [mitochondrion]

70. isobutyl alcohol transport
   isobutanol [cytosol] ⇌ isobutanol [mitochondrion]

71. L-alanine transport
   L-alanine [mitochondrion] → L-alanine [cytosol]

72. L-carnitine transport
   (R)-carnitine [mitochondrion] → (R)-carnitine [cytosol]
   Genes: Q5A1Z2 or A0A1D8PED5 or Q5A7A9 or Q5A967

73. L-erythro-4-hydroxyglutamate transport
   erythro-4-hydroxy-L-glutamic acid [cytosol] ⇌ erythro-4-hydroxy-L-glutamic acid [mitochondrion]

74. L-isoleucine transport
   L-isoleucine [mitochondrion] → L-isoleucine [cytosol]

75. L-proline transport
   L-proline [cytosol] ⇌ L-proline [mitochondrion]

76. lysine transport
   L-lysine [cytosol] → L-lysine [mitochondrion]
   Genes: Q59YG2 or A0A1D8PKJ0

77. methionine transport
   L-methionine [mitochondrion] → L-methionine [cytosol]
   Genes: Q59RL1 or A0A1D8PU37 or A0A1D8PDP0 or A0A1D8PU37 or A0A1D8PU34 or A0A1D8PU37 or A0A1D8PU34 or A0A1D8PU34 or A0A1D8PQM7

78. NH3 transport
   ammonium [cytosol] ⇌ ammonium [mitochondrion]

79. O-acetylcarnintine transport into mitochondria
   O-acetylcarnitine [cytosol] → O-acetylcarnitine [mitochondrion]
   Genes: Q5A1Z2 or A0A1D8PED5 or Q5A7A9 or Q5A967

80. O2 transport
   oxygen [cytosol] ⇌ oxygen [mitochondrion]

81. panthetheine 4'-phosphate transport
   pantetheine 4'-phosphate [cytosol] ⇌ pantetheine 4'-phosphate [mitochondrion]

82. phenylacetaldehyde transport
   phenylacetaldehyde [cytosol] ⇌ phenylacetaldehyde [mitochondrion]

83. phenylalanine transport
   L-phenylalanine [cytosol] → L-phenylalanine [mitochondrion]

84. protoporphyrinogen IX transport
   protoporphyrinogen [cytosol] ⇌ protoporphyrinogen [mitochondrion]

85. PRPP transport
   PRPP [cytosol] ⇌ PRPP [mitochondrion]

86. pyrophosphate transport
   diphosphate [cytosol] ⇌ diphosphate [mitochondrion]

87. quinolinate transport
   quinolinate [cytosol] ⇌ quinolinate [mitochondrion]

88. riboflavin transport
   riboflavin [cytosol] → riboflavin [mitochondrion]

89. S-adenosyl-L-homocysteine transport
   S-adenosyl-L-homocysteine [cytosol] ⇌ S-adenosyl-L-homocysteine [mitochondrion]

90. serine transport
   L-serine [cytosol] ⇌ L-serine [mitochondrion]
   Genes: Q59RL1 or A0A1D8PU37 or A0A1D8PDP0 or A0A1D8PU37 or A0A1D8PU34 or A0A1D8PU37 or A0A1D8PU34 or A0A1D8PU34 or A0A1D8PQM7

91. threonine transport
   L-threonine [cytosol] → L-threonine [mitochondrion]
   Genes: Q59RL1 or A0A1D8PU37 or A0A1D8PDP0 or A0A1D8PU37 or A0A1D8PU34 or A0A1D8PU37 or A0A1D8PU34 or A0A1D8PU34 or A0A1D8PQM7

92. tryptophan transport
   L-tryptophan [cytosol] → L-tryptophan [mitochondrion]

93. tryptophol transport
   tryptophol [cytosol] ⇌ tryptophol [mitochondrion]

94. tyrosine transport
   L-tyrosine [cytosol] → L-tyrosine [mitochondrion]

95. valine transport
   L-valine [cytosol] ⇌ L-valine [mitochondrion]

96. water diffusion
   H2O [cytosol] ⇌ H2O [mitochondrion]

97. proton leak
   H+ [cytosol] → H+ [mitochondrion]
   Evidence: PMID 22672422

98. heme a transport
   heme a [mitochondrion] ⇌ heme a [cytosol]

99. Magnesium transporter MRS2, mitochondrial (RNA-splicing protein MRS2)
   Mg(2+) [cytosol] ⇌ Mg(2+) [mitochondrion]
   Genes: Q5A970 or Q59S85
   Note: added after new annotation (PR #142)

100. Iron-sulfur clusters transporter ATM1, mitochondrial
   ATP [mitochondrion] + H2O [mitochondrion] + porphyrin [mitochondrion] ⇌ ADP [mitochondrion] + H+ [mitochondrion] + phosphate [mitochondrion] + porphyrin [cytosol]
   Genes: A0A1D8PQ34 or Q59R09
   Note: added after new annotation (PR #142)

101. N-acetyl-L-glutamate transport
   N-acetyl-L-glutamate [cytosol] ⇌ N-acetyl-L-glutamate [mitochondrion]
   Note: added after the Biolog update (PR #149); N-acetyl-L-glutamate_N Source

102. nicotinate transport
   H+ [cytosol] + nicotinate [cytosol] ⇌ H+ [mitochondrion] + nicotinate [mitochondrion]
   Note: added after Gapfilling (PR #185); seed:rxn12806; unknown transporter

103. propionyl-CoA transport
   ATP [cytosol] + H2O [cytosol] + propionyl-CoA [cytosol] → ADP [mitochondrion] + H+ [mitochondrion] + phosphate [mitochondrion] + propionyl-CoA [mitochondrion]
   Note: added after Gapfilling (PR #185); unknown transporter

104. oleate transport
   oleate [cytosol] ⇌ oleate [mitochondrion]
   Note: added after Gapfilling (PR #185); rhea:33655; unknown transporter

105. L-glutamine transport
   L-glutamine [cytosol] ⇌ L-glutamine [mitochondrion]
   Note: added after Gapfilling (PR #185); seed:rxn08625; unknown transporter

106. O-acetyl-L-serine transport
   O-acetyl-L-serine [cytosol] ⇌ O-acetyl-L-serine [mitochondrion]
   Note: added after Gapfilling (PR #185); rhea:29659;unknown transporter

107. hydrogen sulfide transport
   hydrogen sulfide [cytosol] ⇌ hydrogen sulfide [mitochondrion]
   Note: added after Gapfilling (PR #185); seed:rxn08689; unknown transporter

108. L-cysteinylglycine transport
   H+ [cytosol] + L-cysteinylglycine [cytosol] ⇌ H+ [mitochondrion] + L-cysteinylglycine [mitochondrion]
   Note: added after Gapfilling (PR #185); seed:rxn05529; unknown transporter

109. thiosulfate transport
   thiosulfate [cytosol] ⇌ thiosulfate [mitochondrion]
   Note: added after Gapfilling (PR #185); rhea:32807; unknown transporter

110. sulphite transport
   sulphite [cytosol] ⇌ sulphite [mitochondrion]
   Note: added after Gapfilling (PR #185); seed:rxn09260; unknown transporter

111. ethyl hexanoate transport, mitochondrial
   ethyl hexanoate [mitochondrion] ⇌ ethyl hexanoate [cytosol]
   Note: added for FA ester pathways (PR #190)

112. ethyl octanoate transport, mitochondrial
   ethyl octanoate [mitochondrion] ⇌ ethyl octanoate [cytosol]
   Note: added for FA ester pathways (PR #190)

113. ethyl butanoate transport, mitochondrial
   ethyl butanoate [mitochondrion] ⇌ ethyl butanoate [cytosol]
   Note: added for FA ester pathways (PR #190)

114. hexyl acetate transport, mitochondrial
   hexyl acetate [mitochondrion] → hexyl acetate [cytosol]
   Note: added for FA ester pathways (PR #190)

115. ethyl decanoate transport, mitochondrial
   ethyl decanoate [mitochondrion] → ethyl decanoate [cytosol]
   Note: added for FA ester pathways (PR #190)

116. ethyl acetate transport, mitochondrial
   ethyl acetate [mitochondrion] → ethyl acetate [cytosol]
   Note: added for FA ester pathways (PR #190)

117. 1-propyl alcohol transport, mitochondrial
   propanol [mitochondrion] ⇌ propanol [cytosol]
   Note: added for FA ester pathways (PR #190)

118. methionol transport, mitochondrial
   methionol [mitochondrion] ⇌ methionol [cytosol]
   Note: added for FA ester pathways (PR #190)

119. tyrosol transport, mitochondrial
   tyrosol [mitochondrion] ⇌ tyrosol [cytosol]
   Note: added for FA ester pathways (PR #190)

120. ethyl propionate transport, mitochondrial
   ethyl propionate [mitochondrion] ⇌ ethyl propionate [cytosol]
   Note: added for FA ester pathways (PR #190)

121. 2-oxoadipate and 2-oxoglutarate transport
   2-oxoadipic acid [mitochondrion] + 2-oxoglutarate [cytosol] ⇌ 2-oxoadipic acid [cytosol] + 2-oxoglutarate [mitochondrion]
   Genes: Q5A7A9 or Q5ANI2 or A0A1D8PT04 or A0A1D8PED5 or Q5A1Z2 or Q5A7A9 or A0A1D8PED5
   Evidence: PMID 16844075, 11013234

122. AKG transporter, mitochonrial
   2-oxoglutarate [cytosol] + citrate [mitochondrion] ⇌ 2-oxoglutarate [mitochondrion] + citrate [cytosol]
   Genes: Q5A1Z2 or A0A1D8PED5 or Q5A7A9 or Q5ANI2 or Q59NH3
   Evidence: PMID 20371607

123. oxoglutarate/malate exchange
   (S)-malate [cytosol] + 2-oxoglutarate [mitochondrion] → (S)-malate [mitochondrion] + 2-oxoglutarate [cytosol]
   Genes: Q5A7A9 or Q5ANI2 or A0A1D8PT04 or A0A1D8PED5 or Q5A1Z2 or Q5A7A9 or A0A1D8PED5
   Evidence: PMID 16844075

124. citrate transport
   (S)-malate [mitochondrion] + citrate [cytosol] ⇌ (S)-malate [cytosol] + citrate [mitochondrion]
   Genes: Q5A1Z2 or A0A1D8PED5 or Q5A7A9 or Q5ANI2 or A0A1D8PJV4

125. malate transport
   (S)-malate [cytosol] + phosphate [mitochondrion] → (S)-malate [mitochondrion] + phosphate [cytosol]
   Genes: Q5A1Z2 or Q5A7A9 or Q5ANI2 or A0A1D8PQ62

126. citrate transport
   citrate [cytosol] + phosphoenolpyruvate [mitochondrion] ⇌ citrate [mitochondrion] + phosphoenolpyruvate [cytosol]
   Genes: Q5A1Z2 or A0A1D8PED5 or Q5A7A9 or Q5ANI2 or A0A1D8PJV4

127. citrate transport
   citrate [cytosol] + isocitrate [mitochondrion] ⇌ citrate [mitochondrion] + isocitrate [cytosol]
   Genes: Q5A1Z2 or A0A1D8PED5 or Q5A7A9 or Q5ANI2 or A0A1D8PJV4

Genes: Q5A7A9, Q5ANI2, A0A1D8PT04, A0A1D8PED5, Q5A1Z2, Q5A516, Q59NH3, Q5A967, A0A1D8PJV4, A0A1D8PG00, Q59TD1, Q5AH06, A0A1D8PPR4, Q5A2T7, A0A1D8PLY7, Q5A7L9, A0A1D8PKH9, A0A1D8PGN2, Q5A9E8, A0A1D8PCW2, A0A1D8PQL0, Q59WF2, Q5A7S4, A0A1D8PU21, A0A1D8PCL5, Q5AGW0, Q5AP58, A0A1D8PSH1, Q5A6K2, Q59RG0, A0A1D8PUA5, A0A1D8PQ62, A0A1D8PIH9, Q5ANH7, A0A1D8PKE7, Q59YD1, Q5AP79, A0A1D8PQK1, A0A1D8PNY6, Q59Q36, A0A1D8PH37, Q59YG2, A0A1D8PKJ0, Q59RL1, A0A1D8PU37, A0A1D8PDP0, A0A1D8PU34, A0A1D8PQM7, Q5AMR3, Q59WC2, Q5A970, Q59S85, A0A1D8PQ34, Q59R09

Subsystem: Transport [c, m]